Tetrahydrobiopterin metabolism in Helicobacter pylori 98 10
Subsystem of AGORA2 Helicobacter pylori 98 10, a genome-scale metabolic model of Helicobacter pylori 98 10, version 2.01. It holds 3 reactions and 3 genes.
Reactions are grouped by the subsystem they have in other AGORA2 strains.

1. 6, 7-Dihydropteridine Reductase, EC 1.5.1.34
   6,7-dihydrobiopterin + H+ + NADH → NAD+ + 5,6,7,8-tetrahydrobiopterin  (cytoplasm)
   Genes: HP9810_RS09440 or HP9810_RS05640

2. GTP Cyclohydrolase I, EC 3.5.4.16
   GTP + H2O → 7,8-dihydroneopterin 3-triphosphate(4-) + Formate + H+  (cytoplasm)
   Genes: 544405.3.783_1.peg

3. NADPH:6, 7-Dihydropteridine Oxidoreductase Ec:1.5.1.34
   6,7-dihydrobiopterin + H+ + NADPH → NADP+ + 5,6,7,8-tetrahydrobiopterin  (cytoplasm)
   Genes: HP9810_RS09440 or HP9810_RS05640

Genes: HP9810_RS09440, HP9810_RS05640, 544405.3.783_1.peg